Fructose and mannose metabolism in Streptococcus agalactiae FSL S3 090
Subsystem of AGORA2 Streptococcus agalactiae FSL S3 090, a genome-scale metabolic model of Streptococcus agalactiae FSL S3 090, version 2.01. It holds 16 reactions and 25 genes.

1. ATP:erythritol 4-phosphotransferase
   ATP + Erythritol <=> ADP + D-Erythritol 4-phosphate  (cytosol)
   Genes: SAG0038_RS112135 or glpK

2. Fructose-2, 6-Bisphosphate 2-Phosphatase, EC 3.1.3.46
   beta-D-fructofuranose 2,6-bisphosphate(4-) + H2O => D-Fructose 6-phosphate + phosphate  (cytosol)
   Genes: SAG0038_RS116700

3. ADP:D-fructose-6-phosphate 1-phosphotransferase
   ADP + D-Fructose 6-phosphate <=> AMP + D-Fructose 1,6-bisphosphate + H+  (cytosol)
   Genes: SAG0038_RS116430 or WP_000065860.1

4. ITP:D-fructose-6-phosphate 1-phosphotransferase
   D-Fructose 6-phosphate + ITP(3-) <=> D-Fructose 1,6-bisphosphate + H+ + IDP(3-)  (cytosol)
   Genes: SAG0038_RS113620

5. D-Fructose-6-phosphate D-erythrose-4-phosphate-lyase, EC 4.1.2.22
   D-Fructose 6-phosphate + phosphate => Acetyl phosphate + D-Erythrose 4-phosphate + H2O  (cytosol)
   Genes: SAG0038_RS113755

6. Mannose-6-Phosphate Isomerase, EC 5.3.1.8
   D-Mannose 6-phosphate <=> D-Fructose 6-phosphate  (cytosol)
   Genes: SAG0038_RS114455 or WP_001294263.1 or SAG0038_RS114285

7. UTP:D-Fructose-6-Phosphate 1-Phosphotransferase
   D-Fructose 6-phosphate + UTP => D-Fructose 1,6-bisphosphate + H+ + UDP  (cytosol)
   Genes: SAG0038_RS113620

8. Fucokinase, EC 2.7.1.52
   ATP + L-fucose => ADP + L-Fucose 1-phosphate + H+  (cytosol)
   Genes: SAG0038_RS120050 or WP_000640758.1

9. Rhamnulose-1-phosphate aldolase, EC 4.1.2.19
   L-Rhamnulose 1-phosphate <=> Dihydroxyacetone phosphate + (S)-lactaldehyde  (cytosol)
   Genes: SAG0038_RS113755

10. D-Fructose 1-Phosphate D-Glyceraldehyde-3-Phosphate-Lyase, EC 4.1.2.13
   D-Fructose 1-phosphate <=> Dihydroxyacetone phosphate + D-Glyceraldehyde  (cytosol)
   Genes: SAG0038_RS116390

11. Triokinase, EC 2.7.1.28
   ATP + D-Glyceraldehyde => ADP + Glyceraldehyde 3-phosphate + H+  (cytosol)
   Genes: WP_000869898.1 or SAG0038_RS113155 or SAG0038_RS118510 or SAG0038_RS0110875 or SAG0038_RS115425

12. salicylaldehyde:NAD+ oxidoreductase
   H2O + NAD+ + Salicylaldehyde <=> 2 H+ + NADH + Salicylic acid, o-Hydroxybenzoic acid  (cytosol)
   Genes: SAG0038_RS113250 or WP_000542452.1

13. xylose isomerase, EC 5.3.1.5
   D-glucose <=> D-Fructose  (cytosol)
   Genes: SAG0038_RS117270 or QOR44_RS02235

14. Hexokinase (D-Fructose:ATP), EC 2.7.1.1, 2.7.1.4
   ATP + D-Fructose => ADP + D-Fructose 6-phosphate + H+  (cytosol)
   Genes: SAG0038_RS114280 or WP_000164268.1

15. Ketohexokinase, EC 2.7.1.3
   ATP + D-Fructose => ADP + D-Fructose 1-phosphate + H+  (cytosol)
   Genes: SAG0038_RS112575

16. UTP:D-Tagatose 6-phosphate 1-phosphotransferase
   D-Tagatose 6-phosphate + UTP <=> H+ + D-Tagatose 1,6-biphosphate + UDP  (cytosol)
   Genes: SAG0038_RS113620